One subsystem of 735.10 (emmamglass/ProbioticsAndWomensHealth), a genome-scale metabolic model of Pseudohaemophilus parahaemolyticus: 43 reactions.
The model file names no subsystems; reactions are grouped by the subsystem or pathway that their identifiers have in BiGG, VMH, KEGG or MetaCyc, so a group may be only a fragment of its pathway.

1. Biotin ABC transporter
   BIOT [extracellular] + H2O [extracellular] + ATP [cytosol] -> ADP [cytosol] + Phosphate [cytosol] + H+ [cytosol] + BIOT [cytosol]

2. Abc-Type Manganese Permease Complex, EC 3.6.3.35, 3.A.1.15.-, 7.2.2.c
   Mn2+ [extracellular] + H2O [extracellular] + ATP [cytosol] <-> Mn2+ [cytosol] + ADP [cytosol] + Phosphate [cytosol] + H+ [cytosol]

3. Light_rxn_2
   3 Phosphate [extracellular] + 14 H+ [extracellular] + 3 ADP [cytosol] <-> 3 H2O [cytosol] + 3 ATP [cytosol] + 11 H+ [cytosol]

4. guanosine transport via diffusion (extracellular to periplasm)
   Guanosine [extracellular] <-> Guanosine [cytosol]

5. Cotransport of L-phenylalanine and H+
   2 L-Phenylalanine [extracellular] + 2 H+ [extracellular] <-> 2 L-Phenylalanine [cytosol] + 2 H+ [cytosol]

6. tryptophan uptake
   L-Tryptophan [extracellular] <-> L-Tryptophan [cytosol]

7. Riboflavin permease
   Riboflavin [extracellular] <-> Riboflavin [cytosol]

8. Nicotinamide Transport
   Nicotinamide [extracellular] <-> Nicotinamide [cytosol]

9. Nonpolar-Amino-Acid-Transporting Atpase, EC 3.6.3.22
   L-Valine [extracellular] + H2O [extracellular] + ATP [cytosol] -> ADP [cytosol] + Phosphate [cytosol] + H+ [cytosol] + L-Valine [cytosol]

10. magnesium transport in/out via permease (no H+), EC 1.A.35.-.-
   Mg [extracellular] <-> Mg [cytosol]

11. adenosine transport via diffusion (extracellular to periplasm)
   Adenosine [extracellular] <-> Adenosine [cytosol]

12. Rxnbwi-115367.Ce
   Co2+ [extracellular] + H2O [extracellular] + ATP [cytosol] <-> ADP [cytosol] + Phosphate [cytosol] + H+ [cytosol] + Co2+ [cytosol]

13. Light_rxn_1
   2 NADPH [cytosol] + O2 [cytosol] + 14 H+ [cytosol] -> 2 H2O [extracellular] + 2 NADP [cytosol] + 12 H+ [extracellular]

14. Folate Transport (Plasma Membrane)
   Folate [extracellular] <-> Folate [cytosol]

15. Chloride/Proton Antiport
   2 Cl- [extracellular] + H+ [extracellular] <-> H+ [cytosol] + 2 Cl- [cytosol]

16. TRANS-RXN-227.cm
   Citrulline [extracellular] <-> Citrulline [cytosol]

17. Monosaccharide-Transporting Atpase, EC 3.6.3.17
   Thyminose [extracellular] + H2O [extracellular] + ATP [cytosol] -> ADP [cytosol] + Phosphate [cytosol] + H+ [cytosol] + Thyminose [cytosol]

18. Cotransport of L-methionine and H+
   2 L-Methionine [extracellular] + 2 H+ [extracellular] <-> 2 L-Methionine [cytosol] + 2 H+ [cytosol]

19. Thiamine Transport Via Abc System, EC 7.6.2.p
   Thiamin [extracellular] + H2O [extracellular] + ATP [cytosol] -> ADP [cytosol] + Phosphate [cytosol] + H+ [cytosol] + Thiamin [cytosol]

20. deoxycytidine transport via diffusion (extracellular to periplasm)
   Deoxycytidine [extracellular] <-> Deoxycytidine [cytosol]

21. ATP phosphohydrolase (polar-amino-acid-importing), EC 3.6.3.21
   L-Tyrosine [extracellular] + H2O [extracellular] + ATP [cytosol] -> ADP [cytosol] + Phosphate [cytosol] + H+ [cytosol] + L-Tyrosine [cytosol]

22. JM_Cre_733
   Oxaloacetate [extracellular] + H+ [extracellular] + Citrate [extracellular] <-> Oxaloacetate [cytosol] + H+ [cytosol] + Citrate [cytosol]

23. -
   L-Proline [extracellular] + L-Glutamate [extracellular] <-> L-Glutamate [cytosol] + L-Proline [cytosol]

24. Sulfite Reductase (methylmenaquinone)
   Sulfite [extracellular] + 3 methymenaquinol 7 [extracellular] <-> 3 methylmenaquinone 7 [cytosol] + 3 H2O [cytosol] + H2S [cytosol]

25. Tetrathionate Reductase
   Tetrathionate [extracellular] + methymenaquinol 7 [extracellular] <-> 2 H2S2O3 [cytosol] + methylmenaquinone 7 [cytosol]

26. Cotransport of L-histidine and H+
   2 H+ [extracellular] + 2 L-Histidine [extracellular] <-> 2 H+ [cytosol] + 2 L-Histidine [cytosol]

27. Atp Phosphohydrolase (Polar-Amino-Acid-Importing), EC 3.6.3.21
   L-Threonine [extracellular] + H2O [extracellular] + ATP [cytosol] -> ADP [cytosol] + Phosphate [cytosol] + H+ [cytosol] + L-Threonine [cytosol]

28. calcium (Ca+2) transport via diffusion (extracellular to periplasm)
   Ca2+ [extracellular] <-> Ca2+ [cytosol]

29. Oxaloacetate Decarboxylase (na pump)
   Oxaloacetate [extracellular] + H+ [extracellular] + 2 Na+ [extracellular] <-> CO2 [cytosol] + Pyruvate [cytosol] + 2 Na+ [cytosol]

30. D-fructose transport via PEP:Pyr PTS
   D-Fructose [extracellular] + Phosphoenolpyruvate [cytosol] -> Pyruvate [cytosol] + D-fructose-1-phosphate [cytosol]

31. Cotransport of L-leucine and H+
   2 H+ [extracellular] + 2 L-Leucine [extracellular] <-> 2 H+ [cytosol] + 2 L-Leucine [cytosol]

32. sulfate transport exchange via proton symport
   H+ [extracellular] + Sulfite [extracellular] <-> H+ [cytosol] + Sulfite [cytosol]

33. Vitamin B6 Transport (Plasma Membrane)
   Pyridoxol [extracellular] <-> Pyridoxol [cytosol]

34. Cotransport of L-cysteine and H+
   2 H+ [extracellular] + 2 L-Cysteine [extracellular] <-> 2 H+ [cytosol] + 2 L-Cysteine [cytosol]

35. Aspartate transport via proton symport (2 H) (periplasm)
   L-Aspartate [extracellular] + 2 H+ [extracellular] <-> L-Aspartate [cytosol] + 2 H+ [cytosol]

36. L-Isoleucine Transport In Via Sodium Symport
   L-Isoleucine [extracellular] + Na+ [extracellular] <-> L-Isoleucine [cytosol] + Na+ [cytosol]

37. glucose transport via diffusion (extracellular to periplasm)
   D-Glucose [extracellular] <-> D-Glucose [cytosol]

38. Trans-Rxnbwi-115362.Ce.Maizeexp.Asn_Asn
   L-Asparagine [extracellular] <-> L-Asparagine [cytosol]

39. sodium independent glutamine/arginine exchange
   L-Arginine [extracellular] + L-Glutamine [extracellular] <-> L-Arginine [cytosol] + L-Glutamine [cytosol]

40. Cotransport of L-serine and H+
   2 L-Serine [extracellular] + 2 H+ [extracellular] <-> 2 L-Serine [cytosol] + 2 H+ [cytosol]

41. Cotransport of L-glycine and H+
   2 Glycine [extracellular] + 2 H+ [extracellular] <-> 2 Glycine [cytosol] + 2 H+ [cytosol]

42. Cotransport of L-alanine and H+
   2 L-Alanine [extracellular] + 2 H+ [extracellular] <-> 2 L-Alanine [cytosol] + 2 H+ [cytosol]

43. L-lysine transport via diffusion (extracellular to periplasm)
   L-Lysine [extracellular] <-> L-Lysine [cytosol]

Subsystem: Transport